426430.24 (emmamglass/PATHGENN): Thiamine metabolism
Organism: Staphylococcus aureus subsp. aureus str. Newman
9 reactions and 12 genes.
The model file names no subsystems; reactions are grouped by the subsystem or pathway that their identifiers have in BiGG, VMH, KEGG or MetaCyc, so a group may be only a fragment of its pathway.
The model names genes by KEGG entries, such as sac:SACOL2084. These are probably homologs, not this organism's own genes.

1. Hydroxyethylthiazole Kinase (rxn31983_c), EC 2.7.1.50
   4-Methyl-5--2-hydroxyethyl-thiazole + ATP <=> 4-Methyl-5--2-phosphoethyl-thiazole + ADP + H+  (cytosol)
   Genes: sac:SACOL2084

2. Tmp-Ppase (rxn29006_c), EC 2.5.1.3
   H+ + 4-Methyl-5--2-phosphoethyl-thiazole + 4-Amino-2-methyl-5-diphosphomethylpyrimidine <=> PPi + Thiamine phosphate  (cytosol)
   Genes: sau:SA1894

3. Rxnqt-4191.D (rxn33098_c), EC 3.1.3.-, 3.1.3.100, 3.1.3.2
   Thiamine phosphate + H2O => Thiamin + Phosphate + H+  (cytosol)
   Genes: psuu:Psuf_007680 or llm:llmg_1854 or sac:SACOL2648 or mle:ML0791 or sac:SACOL1234

4. Thiamine Pyrophosphokinase (rxn32226_c), EC 2.7.6.2
   ATP + Thiamin <=> AMP + TPP + H+  (cytosol)
   Genes: sam:MW1106

5. Thiamin Diphosphate Phosphohydrolase (rxn31790_c), EC 3.6.1.15
   H2O + TPP <=> Phosphate + H+ + Thiamine phosphate  (cytosol)
   Genes: psuu:Psuf_007680 or mle:ML0791 or sac:SACOL1234

6. ATP:thiamine phosphotransferase (rxn01538_c), EC 2.7.1.89
   ADP + Thiamine phosphate => ATP + Thiamin  (cytosol)
   Genes: ooi:A6A10_01560

7. Hydroxymethylpyrimidine Kinase (Phosphorylating) (rxn28046_c), EC 2.7.1.49
   Toxopyrimidine + ATP <=> ADP + H+ + 4-Amino-5-phosphomethyl-2-methylpyrimidine  (cytosol)
   Genes: sac:SACOL2085 or vhr:AL538_20305

8. Hydroxymethylpyrimidine Phosphokinase (rxn28109_c), EC 2.7.4.7
   4-Amino-5-phosphomethyl-2-methylpyrimidine + ATP <=> 4-Amino-2-methyl-5-diphosphomethylpyrimidine + ADP  (cytosol)
   Genes: sac:SACOL2085 or vhr:AL538_20305

9. Thiamin Hydrolase (rxn32104_c), EC 3.5.99.2
   Toxopyrimidine + 4-Methyl-5--2-hydroxyethyl-thiazole => H2O + Thiamin  (cytosol)
   Genes: sau:SA1897

Genes: sac:SACOL2084, psuu:Psuf_007680, llm:llmg_1854, sac:SACOL2648, mle:ML0791, sac:SACOL1234, sac:SACOL2085, vhr:AL538_20305, ooi:A6A10_01560, sam:MW1106, sau:SA1894, sau:SA1897